EbieneusiH348 (maureencarey/paradigm): Nucleotide Salvage Pathway
Organism: an organism or community that the file does not name
39 reactions and 19 genes.
The model file names no subsystems; reactions are grouped by the subsystem or pathway that their identifiers have in BiGG, VMH, KEGG or MetaCyc, so a group may be only a fragment of its pathway.

1. Ribonucleoside-diphosphate reductase (ADP) (glutaredoxin)
   ADP + Glutaredoxin (reduced) → DADP + Glutaredoxin (oxidized) + H2O  (cytosol)
   Genes: EBI_21796-t26_1-p1 or EBI_26131-t26_1-p1

2. Nucleoside-diphosphate kinase (ATP:dADP), EC 2.7.4.6
   ATP + DADP → ADP + DATP  (cytosol)
   Genes: EBI_24673-t26_1-p1

3. Ribonucleoside-diphosphate reductase (GDP) (glutaredoxin)
   GDP + Glutaredoxin (reduced) → DGDP + Glutaredoxin (oxidized) + H2O  (cytosol)
   Genes: EBI_21796-t26_1-p1 or EBI_26131-t26_1-p1

4. Nucleoside-diphosphate kinase (ATP:dGDP), EC 2.7.4.6
   ATP + DGDP → ADP + DGTP  (cytosol)
   Genes: EBI_24673-t26_1-p1

5. Ribonucleoside-diphosphate reductase (UDP) (glutaredoxin)
   Glutaredoxin (reduced) + UDP → DUDP + Glutaredoxin (oxidized) + H2O  (cytosol)
   Genes: EBI_21796-t26_1-p1 or EBI_26131-t26_1-p1

6. Nucleoside-diphosphate kinase (ATP:dUDP), EC 2.7.4.6
   ATP + DUDP → ADP + DUTP  (cytosol)
   Genes: EBI_24673-t26_1-p1

7. DUTP diphosphatase, EC 3.6.1.23, 3.6.1.9, 3.6.1.-
   DUTP + H2O → DUMP + H+ + Diphosphate  (cytosol)
   Genes: EBI_24637-t26_1-p1 or EBI_26829-t26_1-p1 or EBI_26951-t26_1-p1

8. Uridylate kinase (dUMP), EC 2.7.4.9, 2.7.4.13, 2.7.4.4
   ATP + DUMP → ADP + DUDP  (cytosol)
   Genes: EBI_26854-t26_1-p1 or EBI_27097-t26_1-p1

9. Thymidylate synthase, EC 2.1.1.45
   DUMP + 5,10-Methylenetetrahydrofolate → 7,8-Dihydrofolate + DTMP  (cytosol)
   Genes: EBI_22497-t26_1-p1

10. DTMP kinase, EC 2.7.4.9, 2.7.4.13, 2.7.4.12
   ATP + DTMP → ADP + DTDP  (cytosol)
   Genes: EBI_27097-t26_1-p1

11. Nucleoside-diphosphate kinase (ATP:dTDP), EC 2.7.4.6
   ATP + DTDP → ADP + DTTP  (cytosol)
   Genes: EBI_24673-t26_1-p1

12. Deoxyadenylate kinase, EC 2.7.4.11, 2.7.4.3, 2.7.4.13
   ATP + DAMP → ADP + DADP  (cytosol)
   Genes: EBI_27176-t26_1-p1

13. Nucleoside-triphosphatase (GTP), EC 3.6.1.5, 3.6.5.1, 3.6.5.3, 3.6.5.6, 3.6.5.2, 3.6.5.4, 3.6.1.15, 3.6.5.5
   GTP + H2O → GDP + H+ + Phosphate  (cytosol)
   Genes: EBI_25443-t26_1-p1

14. Uridine kinase  ATPUridine, EC 2.7.1.48, 2.7.1.213
   ATP + Uridine → ADP + H+ + UMP  (cytosol)
   Genes: EBI_23240-t26_1-p1

15. UMP kinase, EC 2.7.4.22, 2.7.4.14, 2.7.4.4
   ATP + UMP → ADP + UDP  (cytosol)
   Genes: EBI_26854-t26_1-p1

16. Ap4A synthetase, EC 2.7.7
   2 ATP + H+ → P1,P4-Bis(5'-adenosyl) tetraphosphate + Diphosphate  (cytosol)
   Genes: EBI_25548-t26_1-p1

17. Cytosine deaminase, EC 3.5.4.1
   Cytosine + H2O + H+ → Ammonium + Uracil  (cytosol)
   Genes: EBI_25403-t26_1-p1

18. Deoxyguanylate kinase (dGMP:ATP), EC 2.7.4.13, 2.7.4.12, 2.7.4.8
   ATP + DGMP → ADP + DGDP  (cytosol)
   Genes: EBI_26696-t26_1-p1

19. Malonic semialdehyde reductase, EC 1.1.1.298, 1.1.1.-
   H+ + Malonate semialdehyde + NADPH → 3-Hydroxypropanoate + NADP+  (cytosol)
   Genes: EBI_25212-t26_1-p1

20. Nucleoside-diphosphate kinase (ATP:GDP), EC 2.7.4.6
   ATP + GDP → ADP + GTP  (cytosol)
   Genes: EBI_24673-t26_1-p1

21. Nucleoside-diphosphate kinase (ATP:UDP), EC 2.7.4.6
   ATP + UDP → ADP + UTP  (cytosol)
   Genes: EBI_24673-t26_1-p1

22. Ribonucleoside-diphosphate reductase (GDP), EC 1.17.4.1
   GDP + Reduced thioredoxin → DGDP + H2O + Oxidized thioredoxin  (cytosol)
   Genes: (EBI_21796-t26_1-p1 and EBI_23921-t26_1-p1) or (EBI_21796-t26_1-p1 and EBI_24974-t26_1-p1) or EBI_21796-t26_1-p1 or EBI_26131-t26_1-p1 or EBI_27341-t26_1-p1

23. Nucleoside diphosphatase  GDP, EC 3.6.1.42, 3.6.1.5, 3.6.1.6
   GDP + H2O → GMP + H+ + Phosphate  (cytosol)
   Genes: EBI_25443-t26_1-p1

24. Guanylate kinase (GMP:ATP), EC 2.7.4.8
   ATP + GMP → ADP + GDP  (cytosol)
   Genes: EBI_26696-t26_1-p1

25. Adenylate kinase, EC 2.7.4.3
   AMP + ATP → 2 ADP  (cytosol)
   Genes: EBI_27176-t26_1-p1

26. Cytidine kinase (GTP), EC 2.7.1.48, 2.7.1.213
   Cytidine + GTP → CMP + GDP + H+  (cytosol)
   Genes: EBI_23240-t26_1-p1

27. Cytidylate kinase (CMP), EC 2.7.4.25, 2.7.4.14
   ATP + CMP → ADP + CDP  (cytosol)
   Genes: EBI_26854-t26_1-p1

28. Nucleoside-diphosphate kinase (ATP:CDP), EC 2.7.4.6
   ATP + CDP → ADP + CTP  (cytosol)
   Genes: EBI_24673-t26_1-p1

29. Nucleoside-triphosphatase (CTP), EC 3.6.1.5, 3.6.1.15
   CTP + H2O → CDP + H+ + Phosphate  (cytosol)
   Genes: EBI_25443-t26_1-p1

30. Ribonucleoside-diphosphate reductase (CDP), EC 1.17.4.1
   CDP + Reduced thioredoxin → DCDP + H2O + Oxidized thioredoxin  (cytosol)
   Genes: (EBI_21796-t26_1-p1 and EBI_23921-t26_1-p1) or (EBI_21796-t26_1-p1 and EBI_24974-t26_1-p1) or EBI_21796-t26_1-p1 or EBI_26131-t26_1-p1 or EBI_27341-t26_1-p1

31. Nucleoside-diphosphate kinase (ATP:dCDP), EC 2.7.4.6
   ATP + DCDP → ADP + DCTP  (cytosol)
   Genes: EBI_24673-t26_1-p1

32. Ribonucleoside-diphosphate reductase (CDP) (glutaredoxin)
   CDP + Glutaredoxin (reduced) → DCDP + Glutaredoxin (oxidized) + H2O  (cytosol)
   Genes: EBI_21796-t26_1-p1 or EBI_26131-t26_1-p1

33. CDP phosphohydrolase, EC 3.6.1.5, 3.6.1.6
   CDP + H2O → CMP + H+ + Phosphate  (cytosol)
   Genes: EBI_25443-t26_1-p1

34. Cytidylate kinase (dCMP), EC 2.7.4.25, 2.7.4.13, 2.7.4.14
   ATP + DCMP → ADP + DCDP  (cytosol)
   Genes: EBI_26854-t26_1-p1

35. Ribonucleoside-diphosphate reductase (ADP), EC 1.17.4.1
   ADP + Reduced thioredoxin → DADP + H2O + Oxidized thioredoxin  (cytosol)
   Genes: (EBI_21796-t26_1-p1 and EBI_23921-t26_1-p1) or (EBI_21796-t26_1-p1 and EBI_24974-t26_1-p1) or EBI_21796-t26_1-p1 or EBI_26131-t26_1-p1 or EBI_27341-t26_1-p1

36. Ribonucleoside-diphosphate reductase (UDP), EC 1.17.4.1
   Reduced thioredoxin + UDP → DUDP + H2O + Oxidized thioredoxin  (cytosol)
   Genes: (EBI_21796-t26_1-p1 and EBI_23921-t26_1-p1) or (EBI_21796-t26_1-p1 and EBI_24974-t26_1-p1) or EBI_21796-t26_1-p1 or EBI_26131-t26_1-p1 or EBI_27341-t26_1-p1

37. Uridine kinase (GTP:Uridine), EC 2.7.1.48
   GTP + Uridine → GDP + H+ + UMP  (cytosol)
   Genes: EBI_23240-t26_1-p1

38. Nucleoside diphosphatase  ADP, EC 3.6.1.5
   ADP + H2O → AMP + H+ + Phosphate  (cytosol)
   Genes: EBI_25443-t26_1-p1

39. Nucleoside diphosphatase  UDP, EC 3.6.1.5, 3.6.1.6
   H2O + UDP → H+ + Phosphate + UMP  (cytosol)
   Genes: EBI_25443-t26_1-p1

Genes: EBI_24637-t26_1-p1, EBI_26829-t26_1-p1, EBI_26951-t26_1-p1, EBI_24673-t26_1-p1, EBI_21796-t26_1-p1, EBI_26131-t26_1-p1, EBI_23921-t26_1-p1, EBI_24974-t26_1-p1, EBI_27341-t26_1-p1, EBI_25443-t26_1-p1, EBI_27176-t26_1-p1, EBI_26696-t26_1-p1, EBI_26854-t26_1-p1, EBI_23240-t26_1-p1, EBI_25548-t26_1-p1, EBI_25403-t26_1-p1, EBI_27097-t26_1-p1, EBI_25212-t26_1-p1, EBI_22497-t26_1-p1